SGB_006 (petemeng/metagenomics-best-practices): pyrimidine ribonucleosides salvage I
Organism: an organism or community that the file does not name
22 reactions and 2 genes.

1. ATP:cytidine 5'-phosphotransferase (rxn00365_c0), EC 2.7.1.48, 2.7.1.213
   ATP + Cytidine -> H+ + ADP + CMP  (cytosol)
   Genes: SGB_006__k141_11894_8

2. UTP:cytidine 5'-phosphotransferase (rxn00368_c0), EC 2.7.1.48, 2.7.1.213
   UTP + Cytidine -> H+ + UDP + CMP  (cytosol)
   Genes: SGB_006__k141_11894_8

3. GTP:cytidine 5'-phosphotransferase (rxn00369_c0), EC 2.7.1.48, 2.7.1.213
   GTP + Cytidine -> H+ + GDP + CMP  (cytosol)
   Genes: SGB_006__k141_11894_8

4. ITP:cytidine 5'-phosphotransferase (rxn00707_c0), EC 2.7.1.48, 2.7.1.213
   Cytidine + ITP -> H+ + CMP + IDP  (cytosol)
   Genes: SGB_006__k141_11894_8

5. dATP:cytidine 5'-phosphotransferase (rxn01128_c0), EC 2.7.1.48, 2.7.1.213
   Cytidine + dATP -> H+ + CMP + dADP  (cytosol)
   Genes: SGB_006__k141_11894_8

6. Cytidine aminohydrolase (rxn01368_c0), EC 3.5.4.5
   H2O + H+ + Cytidine -> NH3 + Uridine  (cytosol)
   Genes: SGB_006__k141_24002_2

7. ATP:uridine 5'-phosphotransferase (rxn00709_c0), EC 2.7.1.48, 2.7.1.213
   ATP + Uridine -> H+ + ADP + UMP  (cytosol)
   Genes: SGB_006__k141_11894_8

8. UTP:uridine 5'-phosphotransferase (rxn00712_c0), EC 2.7.1.48, 2.7.1.213
   UTP + Uridine -> H+ + UDP + UMP  (cytosol)
   Genes: SGB_006__k141_11894_8

9. GTP:uridine 5'-phosphotransferase (rxn00713_c0), EC 2.7.1.48, 2.7.1.213
   GTP + Uridine -> H+ + UMP + GDP  (cytosol)
   Genes: SGB_006__k141_11894_8

10. ITP:uridine 5'-phosphotransferase (rxn00715_c0), EC 2.7.1.48, 2.7.1.213
   ITP + Uridine -> H+ + UMP + IDP  (cytosol)
   Genes: SGB_006__k141_11894_8

11. dATP:uridine 5'-phosphotransferase (rxn01129_c0), EC 2.7.1.48, 2.7.1.213
   Uridine + dATP -> H+ + UMP + dADP  (cytosol)
   Genes: SGB_006__k141_11894_8

12. dGTP:uridine 5'-phosphotransferase (rxn01370_c0), EC 2.7.1.48, 2.7.1.213
   Uridine + dGTP -> H+ + UMP + dGDP  (cytosol)
   Genes: SGB_006__k141_11894_8

13. dTTP:uridine 5'-phosphotransferase (rxn01516_c0), EC 2.7.1.48, 2.7.1.213
   Uridine + TTP -> H+ + UMP + dTDP  (cytosol)
   Genes: SGB_006__k141_11894_8

14. dCTP:uridine 5'-phosphotransferase (rxn01674_c0), EC 2.7.1.48, 2.7.1.213
   Uridine + dCTP -> H+ + UMP + dCDP  (cytosol)
   Genes: SGB_006__k141_11894_8

15. dUTP:uridine 5'-phosphotransferase (rxn01679_c0), EC 2.7.1.48, 2.7.1.213
   Uridine + dUTP -> H+ + UMP + dUDP  (cytosol)
   Genes: SGB_006__k141_11894_8

16. dGTP:cytidine 5'-phosphotransferase (rxn01510_c0), EC 2.7.1.48, 2.7.1.213
   Cytidine + dGTP -> H+ + CMP + dGDP  (cytosol)
   Genes: SGB_006__k141_11894_8

17. dTTP:cytidine 5'-phosphotransferase (rxn01515_c0), EC 2.7.1.48, 2.7.1.213
   Cytidine + TTP -> H+ + CMP + dTDP  (cytosol)
   Genes: SGB_006__k141_11894_8

18. dCTP:cytidine 5'-phosphotransferase (rxn01705_c0), EC 2.7.1.48, 2.7.1.213
   Cytidine + dCTP -> H+ + CMP + dCDP  (cytosol)
   Genes: SGB_006__k141_11894_8

19. dUTP:cytidine 5'-phosphotransferase (rxn01706_c0), EC 2.7.1.48, 2.7.1.213
   Cytidine + dUTP -> H+ + CMP + dUDP  (cytosol)
   Genes: SGB_006__k141_11894_8

20. Deoxycytidine aminohydrolase (rxn01800_c0), EC 3.5.4.5
   H2O + H+ + Deoxycytidine -> NH3 + Deoxyuridine  (cytosol)
   Genes: SGB_006__k141_24002_2

21. 5'-deoxy-5-fluorocytidine aminohydrolase (rxn11749_c0), EC 3.5.4.5
   H2O + H+ + 5'-Deoxy-5-fluorocytidine -> NH3 + Doxifluridine  (cytosol)
   Genes: SGB_006__k141_24002_2

22. ATP:5-fluorouridine 5'-phosphotransferase (rxn11760_c0), EC 2.7.1.48, 2.7.1.213
   ATP + 5-Fluorouridine -> ADP + 5-Fluorouridine monophosphate  (cytosol)
   Genes: SGB_006__k141_11894_8